Cardiolipin Biosynthesis CL(20:3(11Z,14Z,17Z)/18:2(9Z,12Z)/20:2(11Z,14Z)/18:0) (SMP0242758)

Organism: Homo sapiens
Category: Metabolite Pathway / Metabolic

Summary:
Cardiolipin (CL) is an important component of the inner mitochondrial membrane where it constitutes about 20% of the total lipid composition. It is essential for the optimal function of numerous enzymes that are involved in mitochondrial energy metabolism (Wikipedia). Cardiolipin biosynthesis occurs mainly in the mitochondria, but there also exists an alternative synthesis route for CDP-diacylglycerol that takes place in the endoplasmic reticulum. This second route may supplement this pathway. All membrane-localized enzymes are coloured dark green in the image. First, dihydroxyacetone phosphate (or glycerone phosphate) from glycolysis is used by the cytosolic enzyme glycerol-3-phosphate dehydrogenase [NAD(+)] to synthesize sn-glycerol 3-phosphate. Second, the mitochondrial outer membrane enzyme glycerol-3-phosphate acyltransferase esterifies an acyl-group to the sn-1 position of sn-glycerol 3-phosphate to form 1-acyl-sn-glycerol 3-phosphate (lysophosphatidic acid or LPA). Third, the enzyme 1-acyl-sn-glycerol-3-phosphate acyltransferase converts LPA into phosphatidic acid (PA or 1,2-diacyl-sn-glycerol 3-phosphate) by esterifying an acyl-group to the sn-2 position of the glycerol backbone. PA is then transferred to the inner mitochondrial membrane to continue cardiolipin synthesis. Fourth, magnesium-dependent phosphatidate cytidylyltransferase catalyzes the conversion of PA into CDP-diacylglycerol. Fifth, CDP-diacylglycerol--glycerol-3-phosphate 3-phosphatidyltransferase synthesizes phosphatidylglycerophosphate (PGP). Sixth, phosphatidylglycerophosphatase and protein-tyrosine phosphatase dephosphorylates PGP to form phosphatidylglycerol (PG). Last, cardiolipin synthase catalyzes the synthesis of cardiolipin by transferring a phosphatidyl group from a second CDP-diacylglycerol to PG. It requires a divalent metal cation cofactor.

Reactions among these elements:
1. Dihydroxyacetone phosphate + NADH => Glycerol 3-phosphate + NAD; catalysed by Glycerol-3-phosphate dehydrogenase [NAD(+)], cytoplasmic (GPD1)

Proteins:
Glycerol-3-phosphate dehydrogenase [NAD(+)], cytoplasmic (GPD1, P21695); 1-Acyl-sn-glycerol-3-phosphate acyltransferase epsilon (AGPAT5, Q9NUQ2); Phosphatidate cytidylyltransferase 2 (CDS2, O95674); CDP-diacylglycerol--glycerol-3-phosphate 3-phosphatidyltransferase, mitochondrial (PGS1, Q32NB8); Phosphatidylglycerophosphatase and protein-tyrosine phosphatase 1 (PTPMT1, Q8WUK0); Cardiolipin synthase (CRLS1, Q9UJA2); Glycerol-3-phosphate acyltransferase

Genes in the diagram:
GPAM

Metabolites:
Coenzyme A; Cytidine monophosphate; Cytidine triphosphate; Dihydroxyacetone phosphate; Eicosatrienoyl-CoA; Glycerol 3-phosphate; Hydrogen Ion; Linoleoyl-CoA; NAD; NADH; PG(16:0/16:0); Phosphate; Pyrophosphate; Water

References:
PMID 16678169, PMID 21173190, PMID 22409430, PMID 18238778, PMID 16460752, PMID 24549054, PMID 7772607, PMID 14702039, PMID 17974005